Starch and sucrose metabolism in Streptococcus pneumoniae (strain Hungary19A-6)
Subsystem of Path2Models BMID000000140429, a genome-scale metabolic model of Streptococcus pneumoniae (strain Hungary19A-6). It holds 26 reactions and 30 genes.
The model assigns no subsystems; reactions are grouped by the KEGG pathway of their KEGG reaction, so a group may be only a fragment of its pathway. Arrows are two-way because the pipeline did not curate directions.

1. alpha-D-Glucose 6-phosphate ketol-isomerase (MNXR35757_i), EC 5.3.1.9
   beta-D-fructofuranose 6-phosphate(2-) <-> alpha-D-glucose 6-phosphate(2-)  (intracellular)
   Genes: SPH_2257 or MetaCyc_GHY0_2220_MONOMER

2. alpha-D-Glucose 1-phosphate 1,6-phosphomutase (MNXR34277_i), EC 5.4.2.10, 5.4.2.2, 5.4.2.5, 5.4.2.6, 5.4.2.8
   alpha-D-glucose 6-phosphate(2-) <-> alpha-D-glucose 1-phosphate(2-)  (intracellular)
   Genes: SPH_1610 or MetaCyc_GHY0_1581_MONOMER

3. UTP:alpha-D-glucose-1-phosphate uridylyltransferase (MNXR37123_i), EC 2.7.7.9
   H(+) + diphosphate(3-) + UDP-D-glucose(2-) <-> H(+) + UTP (3-) + alpha-D-glucose 1-phosphate(2-)  (intracellular)
   Genes: SPH_2279 or MetaCyc_GHY0_2242_MONOMER

4. ATP:alpha-D-glucose-1-phosphate adenylyltransferase (MNXR33815_i), EC 2.7.7.27
   H(+) + ATP + alpha-D-glucose 1-phosphate(2-) <-> diphosphate(3-) + ADP-D-glucose  (intracellular)
   Genes: SPH_1215 or SPH_1216 or MetaCyc_GHY0_1193_MONOMER or MetaCyc_GHY0_1194_MONOMER

5. ADP-glucose:1,4-alpha-D-glucan 4-alpha-D-glucosyltransferase (MNXR59368_i), EC 2.4.1.21
   linear maltodextrin + ADP <-> ADP-D-glucose + linear maltodextrin  (intracellular)
   Genes: SPH_1217

6. 1,4-alpha-D-Glucan:1,4-alpha-D-glucan 6-alpha-D-(1,4-alpha-D-glucano)-transferase (MNXR59322_i), EC 2.4.1.18
   linear maltodextrin <-> starch  (intracellular)
   Genes: SPH_1214

7. 1,4-alpha-D-Glucan glucanohydrolase (MNXR14946_i), EC 3.2.1.1
   starch <-> starch + H2O  (intracellular)
   Genes: SPH_1513

8. 1,4-alpha-D-Glucan:orthophosphate alpha-D-glucosyltransferase (MNXR59323_i), EC 2.4.1.1
   linear maltodextrin + alpha-D-glucose 1-phosphate(2-) <-> starch + phosphate  (intracellular)
   Genes: SPH_2295

9. 1,4-alpha-D-Glucan:1,4-alpha-D-glucan 4-alpha-D-glycosyltransferase (MNXR59801_i), EC 2.4.1.25
   maltose <-> D-glucopyranose + linear maltodextrin  (intracellular)
   Genes: SPH_2296

10. alpha,alpha-Trehalose-6-phosphate phosphoglucohydrolase (MNXR55962_i), EC 3.2.1.122, 3.2.1.93
   H2O + alpha,alpha-trehalose 6-phosphate(2-) <-> D-glucopyranose + beta-D-glucose 6-phosphate(2-)  (intracellular)
   Genes: SPH_1999

11. beta-D-Glucose 1-phosphate 1,6-phosphomutase (MNXR6562_i), EC 5.4.2.6
   beta-D-glucose 1-phosphate(2-) <-> beta-D-glucose 6-phosphate(2-)  (intracellular)

12. sucrose:phosphate alpha-D-glucosyltransferase (MNXR34806_i), EC 2.4.1.7
   sucrose + phosphate <-> beta-D-fructofuranose + alpha-D-glucose 1-phosphate(2-)  (intracellular)
   Genes: SPH_2011 or MetaCyc_GHY0_1978_MONOMER

13. ATP:D-fructose 6-phosphotransferase (MNXR35952_i), EC 2.7.1.1, 2.7.1.4
   H(+) + ADP + beta-D-fructofuranose 6-phosphate(2-) <-> beta-D-fructofuranose + ATP  (intracellular)
   Genes: SPH_1829

14. Sucrose 6-phosphate fructohydrolase (MNXR57585_i), EC 3.2.1.26, 3.2.1.-
   H2O + Sucrose 6-phosphate <-> beta-D-fructofuranose + alpha-D-glucose 6-phosphate(2-)  (intracellular)
   Genes: SPH_1832 or SPH_1909

15. ATP:alpha-D-glucose 6-phosphotransferase (MNXR14890_i), EC 2.7.1.1, 2.7.1.2
   H(+) + alpha-D-glucose 6-phosphate(2-) + ADP <-> ATP + alpha-D-glucose  (intracellular)
   Genes: SPH_0763

16. sucrose alpha-glucohydrolase (MNXR11052_i), EC 3.2.1.20, 3.2.1.21, 3.2.1.22, 3.2.1.26, 3.2.1.48
   sucrose + H2O <-> beta-D-fructofuranose + alpha-D-glucose  (intracellular)
   Genes: SPH_1832 or SPH_1909 or MetaCyc_GHY0_1801_MONOMER

17. D-Glucoside glucohydrolase (MNXR59493_i), EC 3.2.1.21
   H2O + D-glucoside <-> a primary alcohol + alpha-D-glucose  (intracellular)
   Genes: SPH_2175

18. maltose glucohydrolase (MNXR14508_i), EC 3.2.1.20
   maltose + H2O <-> 2 alpha-D-glucose  (intracellular)
   Genes: SPH_2296

19. alpha-D-Glucose 6-phosphate phosphohydrolase (MNXR14892_i), EC 3.1.3.9
   H2O + alpha-D-glucose 6-phosphate(2-) <-> phosphate + alpha-D-glucose  (intracellular)
   Genes: SPH_0763

20. UDP-glucose:NAD+ 6-oxidoreductase (MNXR24865_i), EC 1.1.1.22
   H2O + UDP-D-glucose(2-) + 2 NAD(+) <-> 3 H(+) + 2 NADH(2-) + UDP-alpha-D-glucuronate(3-)  (intracellular)
   Genes: SPH_0252 or MetaCyc_GHY0_249_MONOMER

21. cellobiose glucohydrolase (MNXR14507_i), EC 3.2.1.21
   H2O + cellobiose <-> 2 beta-D-glucose  (intracellular)
   Genes: SPH_2175

22. 1,4-beta-D-Glucan glucohydrolase (MNXR35780_i), EC 3.2.1.21
   H2O + Cellulose <-> beta-D-glucose + Cellulose  (intracellular)
   Genes: SPH_2175

23. protein-Npi-phospho-L-histidine:sugar phosphotransferase (MNXR59190_i), EC 2.7.1.69
   2 H(+) + Sucrose 6-phosphate + Protein histidine <-> sucrose + Protein N(pi)-phospho-L-histidine  (intracellular)
   Genes: SPH_1830

24. R02780 (MNXR15148_i), EC 2.7.1.69
   2 H(+) + alpha,alpha-trehalose 6-phosphate(2-) + Protein histidine <-> alpha,alpha-trehalose + Protein N(pi)-phospho-L-histidine  (intracellular)
   Genes: SPH_0859 or SPH_2000

25. Protein-N(pai)-phosphohistidine:sugar N(pai)-phosphotransferase (MNXR15560_i), EC 2.7.1.69
   2 H(+) + maltose 6'-phosphate(2-) + Protein histidine <-> maltose + Protein N(pi)-phospho-L-histidine  (intracellular)
   Genes: SPH_0859

26. sucrose-6F-phosphate phosphohydrolase (MNXR5914_i), EC 3.1.3.24
   sucrose + phosphate <-> sucrose 6(F)-phosphate(2-) + H2O  (intracellular)
   Genes: MetaCyc_GHY0_1876_MONOMER